Cysteine and methionine metabolism in Lactiplantibacillus plantarum WCFS1
Subsystem of model_lp7 (SystemsBioinformatics/pub-data), a genome-scale metabolic model of Lactiplantibacillus plantarum WCFS1. It holds 28 reactions and 29 genes.

1. R07136 ((2R)-3-Sulfolactate+NAD+<=>3-Sulfopyruvate+NADH+H+)
   NAD+ + (2R)-3-Sulfolactate <-> 3-Sulfopyruvate + H+ + NADH  (C 00001)
   Genes: lp_3150
   KEGG R07136

2. R01401 (5'-Methylthioadenosine+H2O<=>Adenine+5-Methylthio-D-ribose)
   5''-Methylthioadenosine + H2O <-> Adenine + 5-Methylthio-D-ribose  (C 00001)
   Genes: lp_2181
   KEGG R01401

3. R00194 (S-Adenosyl-L-homocysteine+H2O<=>S-Ribosyl-L-homocysteine+Adenine)
   S-Adenosyl-L-homocysteine + H2O <-> Adenine + S-Ribosyl-L-homocysteine  (C 00001)
   Genes: lp_2181
   KEGG R00194

4. R01291 (S-Ribosyl-L-homocysteine<=>(S)-4,5-Dihydroxypentane-2,3-dione+L-Homocysteine)
   S-Ribosyl-L-homocysteine <-> (S)-4,5-Dihydroxypentane-2,3-dione + L-Homocysteine  (C 00001)
   Genes: lp_0774
   KEGG R01291

5. R00650 (S-Adenosyl-L-methionine+L-Homocysteine<=>S-Adenosyl-L-homocysteine+L-Methionine)
   S-Adenosyl-L-methionine + L-Homocysteine <-> S-Adenosyl-L-homocysteine + L-Methionine  (C 00001)
   Genes: lp_1298 or lp_1374
   KEGG R00650

6. R04405 (5-Methyltetrahydropteroyltri-L-glutamate+L-Homocysteine<=>Tetrahydropteroyltri-L-glutamate+L-Methionine)
   5-Methyltetrahydropteroyltri-L-glutamate + L-Homocysteine <-> Tetrahydropteroyltri-L-glutamate + L-Methionine  (C 00001)
   Genes: lp_1375
   KEGG R04405

7. R07396 (4-Methylthio-2-oxobutanoicacid+L-Glutamate<=>L-Methionine+2-Oxoglutarate)
   4-Methylthio-2-oxobutanoic acid + L-Glutamate <-> 2-Oxoglutarate + L-Methionine  (C 00001)
   Genes: lp_1407
   KEGG R07396

8. R00177 (Orthophosphate+Diphosphate+S-Adenosyl-L-methionine<=>ATP+L-Methionine+H2O)
   S-Adenosyl-L-methionine + Diphosphate + Orthophosphate <-> ATP + H2O + L-Methionine  (C 00001)
   Genes: lp_1301
   KEGG R00177

9. R10991 ((S)-2-Aminobutanoate+2-Oxoglutarate<=>2-Oxobutanoate+L-Glutamate)
   2-Oxoglutarate + (S)-2-Aminobutanoate <-> 2-Oxobutanoate + L-Glutamate  (C 00001)
   Genes: lp_2390
   KEGG R10991

10. R10993 (ATP+L-Glutamate+(S)-2-Aminobutanoate<=>ADP+Orthophosphate+gamma-L-Glutamyl-L-2-aminobutyrate)
   (S)-2-Aminobutanoate + ATP + L-Glutamate <-> gamma-L-Glutamyl-L-2-aminobutyrate + ADP + Orthophosphate  (C 00001)
   Genes: lp_2336 or lp_2324
   KEGG R10993

11. R10994 (ATP+gamma-L-Glutamyl-L-2-aminobutyrate+Glycine<=>ADP+Orthophosphate+Ophthalmate)
   gamma-L-Glutamyl-L-2-aminobutyrate + Glycine + ATP <-> Ophthalmate + ADP + Orthophosphate  (C 00001)
   Genes: lp_2336
   KEGG R10994

12. R00999 (O-Succinyl-L-homoserine+H2O<=>2-Oxobutanoate+Succinate+Ammonia)
   O-Succinyl-L-homoserine + H2O <-> 2-Oxobutanoate + Succinate + Ammonia  (C 00001)
   Genes: lp_2634 or lp_0255
   KEGG R00999

13. R03260 (O-Succinyl-L-homoserine+L-Cysteine<=>L-Cystathionine+Succinate)
   O-Succinyl-L-homoserine + L-Cysteine <-> Succinate + L-Cystathionine  (C 00001)
   Genes: lp_0255 or lp_2634
   KEGG R03260

14. R01288 (O-Succinyl-L-homoserine+Hydrogensulfide<=>L-Homocysteine+Succinate)
   O-Succinyl-L-homoserine + Hydrogen sulfide <-> Succinate + L-Homocysteine  (C 00001)
   Genes: lp_2634 or lp_0255
   KEGG R01288

15. R01286 (L-Cystathionine+H2O<=>L-Homocysteine+Ammonia+Pyruvate)
   L-Cystathionine + H2O <-> Pyruvate + L-Homocysteine + Ammonia  (C 00001)
   Genes: lp_2751 or lp_3517 or lp_2888
   KEGG R01286

16. R01287 (O-Acetyl-L-homoserine+Hydrogensulfide<=>L-Homocysteine+Acetate)
   Hydrogen sulfide + O-Acetyl-L-homoserine <-> L-Homocysteine + Acetate  (C 00001)
   Genes: lp_2536
   KEGG R01287

17. R00897 (O-Acetyl-L-serine+Hydrogensulfide<=>L-Cysteine+Acetate)
   O-Acetyl-L-serine + Hydrogen sulfide <-> L-Cysteine + Acetate  (C 00001)
   Genes: lp_0256
   KEGG R00897

18. R03217 (O-Acetyl-L-homoserine+L-Cysteine<=>L-Cystathionine+Acetate)
   L-Cysteine + O-Acetyl-L-homoserine <-> L-Cystathionine + Acetate  (C 00001)
   Genes: lp_0255 or lp_2634
   KEGG R03217

19. R00782 (L-Cysteine+H2O<=>Hydrogensulfide+Pyruvate+Ammonia)
   L-Cysteine + H2O <-> Pyruvate + Hydrogen sulfide + Ammonia  (C 00001)
   Genes: lp_2888 or lp_2751 or lp_3517
   KEGG R00782

20. R02408 (L-Cystine+H2O<=>Pyruvate+Ammonia+Thiocysteine)
   L-Cystine + H2O <-> Pyruvate + Thiocysteine + Ammonia  (C 00001)
   Genes: lp_3517 or lp_2751 or lp_2888
   KEGG R02408

21. R01773 (L-Homoserine+NAD+<=>L-Aspartate4-semialdehyde+NADH+H+)
   L-Homoserine + NAD+ <-> L-Aspartate 4-semialdehyde + H+ + NADH  (C 00001)
   Genes: lp_0571 or lp_2535
   KEGG R01773

22. R02291 (L-Aspartate4-semialdehyde+Orthophosphate+NADP+<=>4-Phospho-L-aspartate+NADPH+H+)
   NADP+ + L-Aspartate 4-semialdehyde + Orthophosphate <-> NADPH + 4-Phospho-L-aspartate + H+  (C 00001)
   Genes: lp_2570
   KEGG R02291

23. R00480 (ATP+L-Aspartate<=>ADP+4-Phospho-L-aspartate)
   L-Aspartate + ATP <-> 4-Phospho-L-aspartate + ADP  (C 00001)
   Genes: lp_2308
   KEGG R00480

24. R01775 (L-Homoserine+NADP+<=>L-Aspartate4-semialdehyde+NADPH+H+)
   L-Homoserine + NADP+ <-> NADPH + L-Aspartate 4-semialdehyde + H+  (C 00001)
   Genes: lp_0571 or lp_2535
   KEGG R01775

25. R01776 (Acetyl-CoA+L-Homoserine<=>CoA+O-Acetyl-L-homoserine)
   Acetyl-CoA + L-Homoserine <-> CoA + O-Acetyl-L-homoserine  (C 00001)
   Genes: lp_2537
   KEGG R01776

26. R00586 (L-Serine+Acetyl-CoA<=>O-Acetyl-L-serine+CoA)
   Acetyl-CoA + L-Serine <-> O-Acetyl-L-serine + CoA  (C 00001)
   Genes: lp_0254
   KEGG R00586

27. R00590 (L-Serine<=>Dehydroalanine+H2O)
   L-Serine <-> Dehydroalanine + H2O  (C 00001)
   Genes: lp_0505 or lp_0506
   KEGG R00590

28. R03104 (3-Mercaptolactate+NAD+<=>Mercaptopyruvate+NADH+H+)
   3-Mercaptolactate + NAD+ <-> Mercaptopyruvate + H+ + NADH  (C 00001)
   Genes: lp_1101 or lp_0537 or lp_2150
   KEGG R03104